One subsystem of KBase model GCF_000018865.1, a genome-scale metabolic model of Chloroflexus aurantiacus J-10-fl: 15 reactions and 17 genes.
The model file names no subsystems; reactions are grouped by the subsystem or pathway that their identifiers have in BiGG, VMH, KEGG or MetaCyc, so a group may be only a fragment of its pathway.

1. (S)-1-pyrroline-5-carboxylate:NAD+ oxidoreductase, EC 1.5.1.12
   2 H2O + NAD + 1-Pyrroline-5-carboxylate <=> NADH + L-Glutamate + H+  (cytosol)
   Genes: Caur_1794
   KEGG R00707

2. L-glutamine:D-fructose-6-phosphate isomerase (deaminating), EC 2.6.1.16
   L-Glutamine + D-fructose-6-phosphate <=> L-Glutamate + D-Glucosamine phosphate  (cytosol)
   Genes: Caur_0468
   KEGG R00768

3. L-Glutamate:NAD+ oxidoreductase (deaminating), EC 1.4.1.2, 1.4.1.3, 1.4.1.4
   H2O + NAD + L-Glutamate <=> NADH + NH3 + 2-Oxoglutarate + H+  (cytosol)
   Genes: Caur_2070 and Caur_1698
   KEGG R00243

4. 4-Aminobutanoate:2-oxoglutarate aminotransferase, EC 2.6.1.19
   2-Oxoglutarate + GABA <=> L-Glutamate + 4-Oxobutanoate  (cytosol)
   Genes: Caur_3362
   KEGG R01648

5. L-Glutamate:ammonia ligase (ADP-forming), EC 6.3.1.2
   ATP + NH3 + L-Glutamate => ADP + Phosphate + L-Glutamine + H+  (cytosol)
   Genes: Caur_0844 and Caur_3395 and Caur_1448
   KEGG R00253

6. L-Glutamine amidohydrolase, EC 3.5.1.2, 3.5.1.38, 6.3.5.4
   H2O + L-Glutamine => NH3 + L-Glutamate  (cytosol)
   Genes: Caur_1374
   KEGG R00256

7. L-Glutamate:NADP+ oxidoreductase (deaminating), EC 1.4.1.3, 1.4.1.4
   H2O + NADP + L-Glutamate <=> NADPH + NH3 + 2-Oxoglutarate + H+  (cytosol)
   Genes: Caur_2070 and Caur_1698
   KEGG R00248

8. L-Aspartate:2-oxoglutarate aminotransferase, EC 2.6.1.1
   2-Oxoglutarate + L-Aspartate <=> L-Glutamate + Oxaloacetate  (cytosol)
   Genes: Caur_1895 and Caur_1911 and Caur_2355
   KEGG R00355

9. L-Glutamate:NADP+ oxidoreductase (transaminating), EC 1.4.1.13
   NADP + 2 L-Glutamate <=> NADPH + 2-Oxoglutarate + L-Glutamine + H+  (cytosol)
   Genes: Caur_3258
   KEGG R00114

10. L-aspartate:L-glutamine amido-ligase (AMP-forming), EC 6.3.5.4
   H2O + ATP + L-Aspartate + L-Glutamine => PPi + AMP + L-Glutamate + 2 H+ + L-Asparagine  (cytosol)
   KEGG R00578

11. L-Alanine:2-oxoglutarate aminotransferase, EC 2.6.1.2
   Pyruvate + L-Glutamate => 2-Oxoglutarate + L-Alanine  (cytosol)
   KEGG R00258

12. L-Asparagine amidohydrolase, EC 3.5.1.1, 3.5.1.38
   H2O + L-Asparagine => NH3 + L-Aspartate  (cytosol)
   Genes: Caur_3645
   KEGG R00485

13. L-Aspartic acid:oxygen oxidoreductase (deaminating), EC 1.4.3.16, 1.4.3.2
   H2O + O2 + L-Aspartate => NH3 + H2O2 + Oxaloacetate  (cytosol)
   Genes: Caur_1401
   KEGG R00357

14. L-Citrulline:L-aspartate ligase (AMP-forming), EC 6.3.4.5
   ATP + L-Aspartate + Citrulline <=> PPi + AMP + 2 H+ + L-Argininosuccinate  (cytosol)
   Genes: Caur_3544
   KEGG R01954

15. 2-(Nomega-L-arginino)succinate arginine-lyase (fumarate-forming), EC 4.3.2.1
   L-Argininosuccinate <=> L-Arginine + Fumarate  (cytosol)
   Genes: Caur_3348
   KEGG R01086

Subsystem: Alanine, aspartate and glutamate metabolism